erythritol biosynthesis II in an organism or community that the file does not name
Subsystem of L_lactis_NZ9000 (DriesClose/Validation-PaRMMoSaHN), a genome-scale metabolic model of an organism or community that the file does not name. It holds 4 reactions and 5 genes.

reaction | equation | compartment | EC | gene rule | PMID
Ethanol:NADP+ oxidoreductase | NADP + Ethanol <=> H+ + NADPH + Acetaldehyde | cytosol | 1.1.1.2 | KDHFCO_12640 | -
Glycerol:NADP+ oxidoreductase | NADP + Glycerol <=> H+ + NADPH + D-Glyceraldehyde | cytosol | 1.1.1.21, 1.1.1.139 | KDHFCO_01455 or KDHFCO_01865 or KDHFCO_06540 or KDHFCO_10675 or KDHFCO_12640 | -
indole-3-ethanol:NADP+ oxidoreductase | NADP + Tryptophol <=> H+ + NADPH + Indoleacetaldehyde | cytosol | 1.1.1.2 | KDHFCO_12640 | -
6-Hydroxyhexanoate:NADP+ oxidoreductase | NADP + 6-Hydroxyhexanoate <=> H+ + NADPH + 6-Oxohexanoate | cytosol | 1.1.1.2 | KDHFCO_12640 | -

Genes: KDHFCO_12640, KDHFCO_01455, KDHFCO_01865, KDHFCO_06540, KDHFCO_10675